1263002.0 (lanl/friendlyNets): Terpenoid backbone biosynthesis
Organism: Firmicutes bacterium CAG:124
11 reactions and 6 genes.
The model file names no subsystems; reactions are grouped by the subsystem or pathway that their identifiers have in BiGG, VMH, KEGG or MetaCyc, so a group may be only a fragment of its pathway.

- 2-C-methyl-D-erythritol4-phosphate + NADP ⇌ 1-deoxy-D-xylulose5-phosphate + NADPH + H+ in the cytosol. 1-Deoxy-D-xylulose-5-phosphate isomeroreductase (EC 1.1.1.267), encoded by CCY40416.1.
- CTP + 2-C-methyl-D-erythritol4-phosphate → PPi + 4--cytidine5-diphospho-2-C-methyl-D-erythritol in the cytosol. CTP: 2-C-Methyl-D-erythritol 4-phosphate cytidylyltransferase (EC 2.7.7.60), encoded by CCY39769.1.
- 4--cytidine5-diphospho-2-C-methyl-D-erythritol + ATP → ADP + H+ + 2-phospho-4--cytidine5-diphospho-2-C-methyl-D-erythritol in the cytosol. ATP:4-(Cytidine 5'-diphospho)-2-C-methyl-D-erythritol 2-phosphotransferase (EC 2.7.1.148), encoded by CCY40561.1.
- 2-phospho-4--cytidine5-diphospho-2-C-methyl-D-erythritol ⇌ 2-C-methyl-D-erythritol2-4-cyclodiphosphate + CMP in the cytosol. 2-Phospho-4-(cytidine 5'-diphospho)-2-C-methyl-D-erythritol CMP-lyase (cyclizing) (EC 4.6.1.12), encoded by CCY39767.1.
- 2 H+ + 2-C-methyl-D-erythritol2-4-cyclodiphosphate + 2 Reducedferredoxin → H2O + 1-Hydroxy-2-methyl-2-butenyl 4-diphosphate + 2 Oxidizedferredoxin in the cytosol. (E)-4-hydroxy-3-methylbut-2-en-1-yl-diphosphate:oxidized ferredoxinoxidoreductase (hydrating) (EC 1.17.7.1), no gene assigned.
- 1-Hydroxy-2-methyl-2-butenyl 4-diphosphate + NADH + H+ → DMAPP + H2O + NAD in the cytosol. 1-hydroxy-2-methyl-2-(E)-butenyl 4-diphosphate reductase (dmpp) (EC 1.17.1.2), encoded by CCY39675.1.
- Isopentenyldiphosphate + DMAPP → PPi + H+ + Geranyldiphosphate in the cytosol. Dimethylallyl-diphosphate:isopentenyl-diphosphate (EC 2.5.1.1), no gene assigned.
- Geranyldiphosphate + Isopentenyldiphosphate → PPi + H+ + Farnesyldiphosphate in the cytosol. Geranyl-diphosphate:isopentenyl-diphosphate geranyltrans-transferase (EC 2.5.1.10), encoded by CCY41322.1.
- 4 Isopentenyldiphosphate + Farnesyldiphosphate → 4 PPi + 4 H+ + all-trans-Heptaprenyl diphosphate in the cytosol. (2E,6E)-farnesyl-diphosphate:isopentenyl-diphosphate farnesyltranstransferase (adding 4 isopentenyl units) (EC 2.5.1.30), no gene assigned.
- NADPH + H+ + 1-Hydroxy-2-methyl-2-butenyl 4-diphosphate → H2O + NADP + Isopentenyldiphosphate in the cytosol. isopentenyl-diphosphate:NAD(P)+ oxidoreductase (EC 1.17.1.2), encoded by CCY39675.1.
- 7 Isopentenyldiphosphate + trans,trans,cis-Geranylgeranyl diphosphate → 7 PPi + 7 H+ + Bactoprenyl diphosphate in the cytosol. (2E,6E)-farnesyl-diphosphate:isopentenyl-diphosphate cistransferase (adding 8 isopentenyl units) (EC 2.5.1.31), no gene assigned.